SRR9274948.asm1 (Gibbons-Lab/2021_microbiome_course_data): Transport of unknown mechanism
Organism: an organism or community that the file does not name
5 reactions.
The model file names no subsystems; reactions are grouped by the subsystem or pathway that their identifiers have in BiGG, VMH, KEGG or MetaCyc, so a group may be only a fragment of its pathway.

1. Acetamide transport, extracellular (ADtr)
   Acetamide [extracellular space] -> Acetamide [cytosol]
   MetaNetX MNXR95496

2. Release of biotin across the basolatral membrane (BTNTe)
   Biotin [cytosol] <-> Biotin [extracellular space]
   Rhea 28458, 28459; MetaNetX MNXR96333

3. DHPt
   4,5-dihydroxy-2,3-pentanedione [cytosol] -> 4,5-dihydroxy-2,3-pentanedione [extracellular space]

4. IBTOLt
   Isobutanol [cytosol] -> Isobutanol [extracellular space]

5. Thiamine transprot (passive - red blood cell) (THMtrbc)
   Thiamin [extracellular space] <-> Thiamin [cytosol]
   MetaNetX MNXR131128